One subsystem of KBase model GCF_000511305.1, a genome-scale metabolic model of Rhodococcus pyridinivorans SB3094: 7 reactions and 8 genes.
The model file names no subsystems; reactions are grouped by the subsystem or pathway that their identifiers have in BiGG, VMH, KEGG or MetaCyc, so a group may be only a fragment of its pathway.

- NADP + 5-Methyltetrahydrofolate <=> NADPH + H+ + 5-10-Methylenetetrahydrofolate in the cytosol. 5-methyltetrahydrofolate:NADP+ oxidoreductase (EC 1.5.1.20), encoded by metF [Y013_RS05655].
- NADP + 5-10-Methylenetetrahydrofolate <=> NADPH + 5-10-Methenyltetrahydrofolate in the cytosol. 5,10-methylenetetrahydrofolate:NADP+ oxidoreductase (EC 1.5.1.5), encoded by Y013_RS24395 and Y013_RS07855.
- H2O + 5-10-Methenyltetrahydrofolate <=> H+ + 10-Formyltetrahydrofolate in the cytosol. 5,10-Methenyltetrahydrofolate 5-hydrolase(decyclizing) (EC 3.5.4.9), encoded by Y013_RS24395 and Y013_RS07855.
- NAD + 5-Methyltetrahydrofolate <=> NADH + H+ + 5-10-Methylenetetrahydrofolate in the cytosol. 5-methyltetrahydrofolate:NAD+ oxidoreductase (EC 1.5.1.20), encoded by metF [Y013_RS05655].
- ATP + 5-Formyltetrahydrofolate => ADP + Phosphate + 5-10-Methenyltetrahydrofolate in the cytosol. 5-Formyltetrahydrofolate cyclo-ligase (ADP-forming) (EC 6.3.3.2), encoded by Y013_RS20650.
- NADP + Tetrahydrofolate <=> NADPH + H+ + Dihydrofolate in the cytosol. 5,6,7,8-Tetrahydrofolate:NADP+ oxidoreductase (EC 1.5.1.3), encoded by Y013_RS16755 and Y013_RS09350 and Y013_RS20435 and Y013_RS12845.
- NADP + Dihydrofolate <=> NADPH + H+ + Folate in the cytosol. Dihydrofolate:NADP+ oxidoreductase (EC 1.5.1.3), encoded by Y013_RS16755 and Y013_RS09350 and Y013_RS20435 and Y013_RS12845.

Genes: metF, Y013_RS24395, Y013_RS07855, Y013_RS20650, Y013_RS16755, Y013_RS09350, Y013_RS20435, Y013_RS12845

Subsystem: One carbon pool by folate